Path2Models BMID000000141222: Reactions with no subsystem (part 2 of 5)
Organism: Geobacillus sp. (strain Y412MC61)
735 reactions and 581 genes.

reaction | equation | compartment | EC | gene rule | PMID
MNXR24110_i | H(+) + NADH(2-) + a [pyruvate dehydrogenase E2 protein] N6-lipoyl-L-lysine <=> a [pyruvate dehydrogenase E2 protein] N6-dihydrolipoyl-L-lysine + NAD(+) | intracellular | 1.8.1.4 | - | -
MNXR24111_i | CoA + a [pyruvate dehydrogenase E2 protein] N6-S-acetyldihydrolipoyl-L-lysine <=> a [pyruvate dehydrogenase E2 protein] N6-dihydrolipoyl-L-lysine + acetyl-CoA(4-) | intracellular | 2.3.1.12 | - | -
MNXR62625_i | CoA + β-ketovaleryl-CoA <=> acetyl-CoA(4-) + propanoyl-CoA | intracellular | 2.3.1.9 | MetaCyc_GI3L_2203_MONOMER or MetaCyc_GI3L_2378_MONOMER or MetaCyc_GI3L_2595_MONOMER or MetaCyc_GI3L_3570_MONOMER | -
MNXR62675_i | H(+) + NADH(2-) + propanoyl-CoA <=> CoA + NAD(+) + propanal | intracellular | 1.2.1.- | MetaCyc_GI3L_2391_MONOMER | -
MNXR23378_i | H(+) + NADH(2-) + a [glycine-cleavage complex H protein] N6-lipoyl-L-lysine <=> a [glycine-cleavage complex H protein] N6-dihydrolipoyl-L-lysine + NAD(+) | intracellular | 1.8.1.4 | MetaCyc_GI3L_249_MONOMER or MetaCyc_GI3L_299_MONOMER or MetaCyc_GI3L_1928_MONOMER | -
MNXR20390_i | a [glycine-cleavage complex H protein] N6-aminomethyldihydrolipoyl-L-lysine + (6S)-5,6,7,8-tetrahydrofolate <=> a [glycine-cleavage complex H protein] N6-dihydrolipoyl-L-lysine + NH4(+) + (6R)-5,10-methylenetetrahydrofolate | intracellular | 2.1.2.10 | MetaCyc_GI3L_249_MONOMER | -
MNXR18591_i: R09093 | (6R)-5,10-methylenetetrahydrofolate + H2O <=> formaldehyde + (6S)-5,6,7,8-tetrahydrofolate | intracellular | - | - | -
MNXR4427_i: methanol:hydrogen-peroxide oxidoreductase | 2 H2O + formaldehyde <=> methanol + hydrogen peroxide | intracellular | 1.11.1.21, 1.11.1.6, 1.11.1.7 | GYMC61_2535 | -
MNXR24752_i | H(+) + methanol + salicylate <=> methyl salicylate + H2O | intracellular | 3.1.1.1 | MetaCyc_GI3L_3241_MONOMER or MetaCyc_GI3L_3244_MONOMER | -
MNXR62209_i | H2O + methyl (-)-jasmonate <=> H(+) + methanol + jasmonate | intracellular | 3.1.1.1 | MetaCyc_GI3L_3241_MONOMER or MetaCyc_GI3L_3244_MONOMER | -
MNXR21002_i | H(+) + methanol + indole-3-acetate <=> methyl indole-3-acetate + H2O | intracellular | 3.1.1.1 | MetaCyc_GI3L_3241_MONOMER or MetaCyc_GI3L_3244_MONOMER | -
MNXR63976_i | H2O + methyl β-D-glucoside 6-phosphate <=> methanol + beta-D-glucose 6-phosphate(2-) | intracellular | 3.2.1.86 | MetaCyc_GI3L_380_MONOMER | -
MNXR19759_i | beta-D-fructofuranose + beta-D-glucose 6-phosphate(2-) <=> sucrose 6(F)-phosphate(2-) + H2O | intracellular | 3.2.1.26 | MetaCyc_GI3L_3623_MONOMER | -
MNXR61839_i | H2O + 6-phosphonato-beta-D-glucosyl-(1->4)-D-glucose(2-) <=> beta-D-glucose + beta-D-glucose 6-phosphate(2-) | intracellular | 3.2.1.86 | MetaCyc_GI3L_380_MONOMER | -
MNXR19762_i | beta-D-glucose + a debranched limit dextrin <=> a limit dextrin with short branches + H2O | intracellular | 3.2.1.33 | MetaCyc_GI3L_1819_MONOMER | -
MNXR63669_i | limit dextrin <=> a limit dextrin with short branches | intracellular | 2.4.1.25 | - | -
MNXR61892_i | H2O + alpha-lactose <=> beta-D-glucose + beta-D-galactose | intracellular | 3.2.1.108, 3.2.1.23 | MetaCyc_GI3L_565_MONOMER | -
MNXR59713_i: 3-Ketolactose galactohydrolase | H2O + 3'-ketolactose <=> beta-D-glucose + 3-keto-beta-D-galactose | intracellular | 3.2.1.23 | MetaCyc_GI3L_565_MONOMER | -
MNXR63103_i | H2O + linustatin <=> beta-D-glucose + linamarin | intracellular | 3.2.1.21 | MetaCyc_GI3L_2773_MONOMER | -
MNXR63102_i | H2O + (R)-4-hydroxymandelonitrile beta-D-glucoside <=> beta-D-glucose + hydrogen cyanide + 4-hydroxybenzaldehyde | intracellular | 3.2.1.21 | MetaCyc_GI3L_2773_MONOMER | -
MNXR10073_i: cellobiose glucohydrolase | 2 beta-D-glucose <=> beta-cellobiose + H2O | intracellular | 3.2.1.108, 3.2.1.21, 3.2.1.74 | MetaCyc_GI3L_2773_MONOMER | -
MNXR49061_i | beta-D-glucose + a non glucosylated glucose acceptor <=> beta-D-glucoside + H2O | intracellular | 3.2.1.21 | MetaCyc_GI3L_2773_MONOMER | -
MNXR23025_i | H2O + cis-beta-D-glucosyl-2-hydroxycinnamate <=> beta-D-glucose + cis-2-coumarate | intracellular | 3.2.1.21 | MetaCyc_GI3L_2773_MONOMER | -
MNXR63104_i | H2O + neolinustatin <=> beta-D-glucose + lotaustralin | intracellular | 3.2.1.21 | MetaCyc_GI3L_2773_MONOMER | -
MNXR39730_i | beta-D-glucose + alpha-maltotetraose <=> alpha-maltotriose + beta-maltose | intracellular | 2.4.1.25 | - | -
MNXR61672_i | starch + H2O <=> glucose + beta-maltose | intracellular | 3.2.1.1 | MetaCyc_GI3L_1498_MONOMER or MetaCyc_GI3L_1602_MONOMER or MetaCyc_GI3L_1606_MONOMER or MetaCyc_GI3L_3389_MONOMER | -
MNXR62565_i | starch + H2O <=> D-glucopyranose + linear maltodextrin + beta-maltose | intracellular | 3.2.1.- | MetaCyc_GI3L_1498_MONOMER or MetaCyc_GI3L_1602_MONOMER or MetaCyc_GI3L_1606_MONOMER or MetaCyc_GI3L_3389_MONOMER | -
MNXR61690_i | alpha,alpha-trehalose + linear maltodextrin <=> a maltooligosyl-trehalose | intracellular | 3.2.1.141 | MetaCyc_GI3L_1498_MONOMER or MetaCyc_GI3L_1602_MONOMER or MetaCyc_GI3L_1606_MONOMER or MetaCyc_GI3L_3389_MONOMER | -
MNXR61837_i | linear maltodextrin <=> a maltooligosyl-trehalose | intracellular | 5.4.99.15 | - | -
MNXR59286_i: 1,4-alpha-D-Glucan:orthophosphate alpha-D-glucosyltransferase | linear maltodextrin + phosphate <=> linear maltodextrin + alpha-D-glucose 1-phosphate(2-) | intracellular | 2.4.1.1 | MetaCyc_GI3L_3287_MONOMER or MetaCyc_GI3L_614_MONOMER | -
MNXR63227_i | H2O + glycogen <=> linear maltodextrin | intracellular | 3.2.1.68 | MetaCyc_GI3L_733_MONOMER | -
MNXR37313_i | beta-D-glucose 1-phosphate(2-) <=> alpha-D-glucose 1-phosphate(2-) | intracellular | - | - | -
MNXR61973_i | limit dextrin + alpha-D-glucose 1-phosphate(2-) <=> glycogen + phosphate | intracellular | 2.4.1.1 | MetaCyc_GI3L_3287_MONOMER or MetaCyc_GI3L_614_MONOMER | -
MNXR61970_i | alpha-D-glucose <=> glycogen | intracellular | 2.4.1.18 | MetaCyc_GI3L_610_MONOMER | -
MNXR37145_i | alpha-maltotetraose + alpha-D-glucose 1-phosphate(2-) <=> glycogen + phosphate | intracellular | 2.4.1.1 | MetaCyc_GI3L_3287_MONOMER or MetaCyc_GI3L_614_MONOMER | -
MNXR37629_i | a long-linear glucan + phosphate <=> a long-linear glucan + alpha-D-glucose 1-phosphate(2-) | intracellular | 2.4.1.1 | MetaCyc_GI3L_3287_MONOMER or MetaCyc_GI3L_614_MONOMER | -
MNXR22480_i | H2O + a long-linear glucan <=> a short glucan | intracellular | 3.2.1.1 | MetaCyc_GI3L_1498_MONOMER or MetaCyc_GI3L_1602_MONOMER or MetaCyc_GI3L_1606_MONOMER or MetaCyc_GI3L_3389_MONOMER | -
MNXR22479_i | a large-branched glucan + H2O <=> a long-linear glucan | intracellular | 3.2.1.41 | MetaCyc_GI3L_733_MONOMER | -
MNXR37560_i | a linear malto-oligosaccharide + phosphate <=> a linear malto-oligosaccharide + alpha-D-glucose 1-phosphate(2-) | intracellular | 2.4.1.1 | MetaCyc_GI3L_3287_MONOMER or MetaCyc_GI3L_614_MONOMER | -
MNXR37839_i | alpha-D-glucose 1-phosphate(2-) <=> a debranched limit dextrin + phosphate | intracellular | 2.4.1.1 | MetaCyc_GI3L_3287_MONOMER or MetaCyc_GI3L_614_MONOMER | -
MNXR63884_i | H2O + limit dextrin <=> alpha-maltotetraose + a debranched limit dextrin | intracellular | 3.2.1.33 | MetaCyc_GI3L_1819_MONOMER | -
MNXR39737_i | alpha-maltotriose + alpha-D-glucose 1-phosphate(2-) <=> alpha-maltotetraose + phosphate | intracellular | 2.4.1.1 | MetaCyc_GI3L_3287_MONOMER or MetaCyc_GI3L_614_MONOMER | -
MNXR63885_i | phosphate + alpha-D-glucose <=> alpha-D-glucose 1-phosphate(2-) + alpha-D-glucose | intracellular | 2.4.1.1 | MetaCyc_GI3L_3287_MONOMER or MetaCyc_GI3L_614_MONOMER | -
MNXR61972_i | ADP + alpha-D-glucose <=> ADP-D-glucose + alpha-D-glucose | intracellular | 2.4.1.21 | MetaCyc_GI3L_613_MONOMER | -
MNXR14470_i | H2O + nigerose <=> 2 alpha-D-glucose | intracellular | 3.2.1.-, 3.2.1.20, 3.2.1.3 | MetaCyc_GI3L_19_MONOMER or MetaCyc_GI3L_569_MONOMER or MetaCyc_GI3L_2811_MONOMER or MetaCyc_GI3L_2838_MONOMER or MetaCyc_GI3L_3007_MONOMER or MetaCyc_GI3L_3427_MONOMER or MetaCyc_GI3L_3598_MONOMER | -
MNXR61734_i | H2O + alpha-D-glucose <=> alpha-maltohexaose + alpha-D-glucose | intracellular | 3.2.1.1, 3.2.1.98 | MetaCyc_GI3L_3390_MONOMER or MetaCyc_GI3L_1498_MONOMER or MetaCyc_GI3L_1602_MONOMER or MetaCyc_GI3L_1606_MONOMER or MetaCyc_GI3L_3389_MONOMER | -
MNXR61869_i | H2O + alpha-D-glucose <=> alpha-maltopentaose + alpha-D-glucose | intracellular | 3.2.1.1 | MetaCyc_GI3L_1498_MONOMER or MetaCyc_GI3L_1602_MONOMER or MetaCyc_GI3L_1606_MONOMER or MetaCyc_GI3L_3389_MONOMER | -
MNXR39720_i | H2O + alpha-maltotriose <=> beta-maltose + alpha-D-glucose | intracellular | 3.2.1.20 | MetaCyc_GI3L_1602_MONOMER | -
MNXR61962_i | D-glucopyranose <=> keto-D-fructose | intracellular | 5.3.1.5 | MetaCyc_GI3L_3054_MONOMER or MetaCyc_GI3L_2794_MONOMER | -
MNXR61950_i | H2O + a [protein]-L-histidine + D-fructofuranose 1-phosphate(2-) <=> keto-D-fructose + 3'-phospho-L-histidine | intracellular | 2.7.1.69 | MetaCyc_GI3L_1878_MONOMER or MetaCyc_GI3L_2227_MONOMER or MetaCyc_GI3L_2228_MONOMER or MetaCyc_GI3L_2774_MONOMER or MetaCyc_GI3L_2901_MONOMER | -
MNXR61613_i | pyruvate + 3'-phospho-L-histidine <=> a [protein]-L-histidine + phosphoenolpyruvate | intracellular | 2.7.3.9 | MetaCyc_GI3L_1880_MONOMER | -
MNXR19579_i | H(+) + a protein N-phospho-L-histidine + ADP <=> ATP + a [protein]-L-histidine | intracellular | 2.7.13.3 | MetaCyc_GI3L_2423_MONOMER or MetaCyc_GI3L_2454_MONOMER or MetaCyc_GI3L_438_MONOMER or MetaCyc_GI3L_1383_MONOMER or MetaCyc_GI3L_2119_MONOMER or MetaCyc_GI3L_3018_MONOMER or MetaCyc_GI3L_3358_MONOMER | -
MNXR62005_i | 3'-phospho-L-histidine + alpha-lactose <=> lactose 6-phosphate + a [protein]-L-histidine | intracellular | 2.7.1.69 | MetaCyc_GI3L_1878_MONOMER or MetaCyc_GI3L_2227_MONOMER or MetaCyc_GI3L_2228_MONOMER or MetaCyc_GI3L_2774_MONOMER or MetaCyc_GI3L_2901_MONOMER | -
MNXR61610_i | sucrose + 3'-phospho-L-histidine <=> a [protein]-L-histidine + sugar phosphate | intracellular | 2.7.1.69 | MetaCyc_GI3L_1878_MONOMER or MetaCyc_GI3L_2227_MONOMER or MetaCyc_GI3L_2228_MONOMER or MetaCyc_GI3L_2774_MONOMER or MetaCyc_GI3L_2901_MONOMER | -
MNXR1539_i: Phosphoenolpyruvate:glycerone phosphotransferase | pyruvate + glycerone phosphate <=> glycerone + phosphoenolpyruvate | intracellular | 2.7.1.121 | MetaCyc_GI3L_2315_MONOMER | -
MNXR61828_i | H2O + phosphoenolpyruvate + an N-acyl-D-mannosamine 6-phosphate <=> N-acylneuraminate 9-phosphate + phosphate | intracellular | 2.5.1.57 | MetaCyc_GI3L_3325_MONOMER | -
MNXR59098_i | H2O + pullulans <=> alpha-maltotriose | intracellular | 3.2.1.135, 3.2.1.41, 3.2.1.54 | MetaCyc_GI3L_733_MONOMER | -
MNXR24841_i | H2O + alpha,alpha-trehalose 6-phosphate(2-) <=> beta-D-glucose + beta-D-glucose 6-phosphate(2-) | intracellular | 3.2.1.93 | MetaCyc_GI3L_2650_MONOMER | -
MNXR22116_i | H2O + XXLG xyloglucan oligosaccharide <=> beta-D-galactose + XXXG xyloglucan oligosaccharide | intracellular | 3.2.1.23 | MetaCyc_GI3L_565_MONOMER | -
MNXR61701_i | H2O + a beta-D-galactoside <=> beta-D-galactose + a non galactosylated galactose acceptor | intracellular | 3.2.1.23 | MetaCyc_GI3L_565_MONOMER | -
MNXR22118_i | 2 H2O + XLLG xyloglucan oligosaccharide <=> 2 beta-D-galactose + XXXG xyloglucan oligosaccharide | intracellular | 3.2.1.23 | MetaCyc_GI3L_565_MONOMER | -
MNXR22117_i | H2O + XLXG xyloglucan oligosaccharide <=> beta-D-galactose + XXXG xyloglucan oligosaccharide | intracellular | 3.2.1.23 | MetaCyc_GI3L_565_MONOMER | -
MNXR8754_i | beta-D-galactose <=> alpha-D-galactose | intracellular | 5.1.3.3, 5.1.3.- | MetaCyc_GI3L_2819_MONOMER or MetaCyc_GI3L_2829_MONOMER | -
MNXR20373_i | H(+) + alpha-D-galactose 1-phosphate(2-) + ADP <=> ATP + alpha-D-galactose | intracellular | 2.7.1.6 | MetaCyc_GI3L_571_MONOMER | -
MNXR62022_i | methanol + peptidyl-glutamate <=> a protein-L-glutamate--O5-methyl-ester + H2O | intracellular | 3.1.1.61 | MetaCyc_GI3L_2118_MONOMER | -
MNXR61903_i | S-adenosyl-L-methionine + peptidyl-glutamate <=> a protein-L-glutamate--O5-methyl-ester + S-adenosyl-L-homocysteine | intracellular | 2.1.1.80 | MetaCyc_GI3L_507_MONOMER | -
MNXR24116_i | H(+) + S-adenosyl-L-homocysteine + a [protein]-N5-methyl-L-glutamine <=> S-adenosyl-L-methionine + a [protein]-L-glutamine | intracellular | - | MetaCyc_GI3L_3551_MONOMER | -
MNXR61515_i | an alkylamine + a [protein]-L-glutamine <=> NH4(+) + a protein-N5-alkylglutamine | intracellular | 2.3.2.13 | MetaCyc_GI3L_1184_MONOMER or MetaCyc_GI3L_3104_MONOMER | -
MNXR37072_i | H2O + cystine zwitterion <=> NH4(+) + pyruvate + 3-disulfanyl-L-alanine zwitterion | intracellular | 4.4.1.- | MetaCyc_GI3L_1032_MONOMER | -
RXN-14033 | alpha-aminobutyric acid + H2O <=> 2-oxobutanoate + NH4(+) + 2 H(+) | intracellular | - | MetaCyc_GI3L_1032_MONOMER | -
MNXR63351_i | 2 H(+) + H2O + dioxygen + 4-Imidazolone-5-propanoate <=> NH4(+) + formate + 4-oxoglutaramate | intracellular | - | - | -
MNXR22260_i | formate + 4-amino-5-aminomethyl-2-methylpyrimidine <=> formylaminopyrimidine + H2O | intracellular | 3.5.1.- | - | -
MNXR22864_i | H2O + formyl-isoglutamine <=> formate + L-isoglutamine | intracellular | - | - | -
MNXR57227_i | H(+) + 3-(methylthio)propionate + formate + carbon monoxide <=> dioxygen + 1,2-dihydroxy-3-keto-5-methylthiopentene | intracellular | 1.13.11.53 | MetaCyc_GI3L_1841_MONOMER | -
MNXR22215_i | 2 Fe(2+) + 2 dioxygen <=> 2 Fe(3+) + 2 superoxide | intracellular | - | - | -
MNXR4893_i: superoxide:superoxide oxidoreductase | 2 H(+) + 2 superoxide <=> hydrogen peroxide + dioxygen | intracellular | 1.15.1.1 | MetaCyc_GI3L_214_MONOMER or MetaCyc_GI3L_429_MONOMER | -
MNXR4244_i: L-phenylalanine,tetrahydrobiopterin:oxygen oxidoreductase(4-hydroxylating) | 5,6,7,8-tetrahydrobiopterin + dioxygen + L-phenylalanine <=> 4a-hydroxytetrahydrobiopterin + L-tyrosine zwitterion | intracellular | 1.14.16.1 | - | -
MNXR37718_i | 4a-hydroxytetrahydrobiopterin <=> H2O + 7,8-dihydrobiopterin | intracellular | 4.2.1.96 | MetaCyc_GI3L_2923_MONOMER | -
MNXR37719_i | 5,6,7,8-tetrahydrobiopterin + NAD(+) <=> H(+) + NADH(2-) + 7,8-dihydrobiopterin | intracellular | 1.5.1.- | - | -
MNXR22555_i | H2O + D-glyceraldehyde 3-phosphate + NAD(+) <=> 2 H(+) + NADH(2-) + 3-phospho-D-glycerate | intracellular | 1.2.1.3 | MetaCyc_GI3L_3413_MONOMER | -
MNXR61473_i | H(+) + NADH(2-) + a [lipoyl-carrier protein] N6-lipoyl-L-lysine <=> a [lipoyl-carrier protein] N6-dihydrolipoyl-L-lysine + NAD(+) | intracellular | 1.8.1.4 | MetaCyc_GI3L_299_MONOMER or MetaCyc_GI3L_1928_MONOMER | -
MNXR22917_i | H(+) + NADH(2-) + a [2-oxoglutarate dehydrogenase E2 protein] N6-lipoyl-L-lysine <=> a [2-oxoglutarate dehydrogenase E2 protein] N6-dihydrolipoyl-L-lysine + NAD(+) | intracellular | 1.8.1.4 | - | -
MNXR63852_i | H(+) + a [2-oxoglutarate dehydrogenase E2 protein] N6-dihydrolipoyl-L-lysine + succinyl-CoA <=> CoA + a [2-oxoglutarate dehydrogenase E2 protein] N6-S-succinyldihydrolipoyl-L-lysine | intracellular | 2.3.1.61 | MetaCyc_GI3L_1890_MONOMER or MetaCyc_GI3L_1611_MONOMER | -
MNXR19607_i | 2 H(+) + a [2-oxoglutarate dehydrogenase E2 protein] N6-lipoyl-L-lysine + 2-oxoglutarate <=> a [2-oxoglutarate dehydrogenase E2 protein] N6-S-succinyldihydrolipoyl-L-lysine + CO(2) | intracellular | 1.2.4.2 | MetaCyc_GI3L_1889_MONOMER | -
MNXR11510_i | 2 H(+) + urea-1-carboxylate + ADP + phosphate <=> urea + CO(2) + H2O + ATP | intracellular | 6.3.4.6 | MetaCyc_GI3L_2431_MONOMER | -
MNXR22552_i | NADH(2-) + CO(2) + D-ribulose 5-phosphate(2-) <=> 6-phosphonatooxy-D-gluconate + NAD(+) | intracellular | 1.1.1.- | - | -
MNXR22918_i | H(+) + NADH(2-) + an [apo BCAA dehydrogenase E2 protein] N6-lipoyl-L-lysine <=> an [apo BCAA dehydrogenase E2 protein] N6-dihydrolipoyl-L-lysine + NAD(+) | intracellular | 1.8.1.4 | - | -
MNXR37192_i | 2-methylbutanoyl-CoA + an [apo BCAA dehydrogenase E2 protein] N6-dihydrolipoyl-L-lysine <=> [lipoamide acyltransferase] N6-S-[2-methylbutanoyl]dihydrolipoyl-L-lysine + CoA | intracellular | 2.3.1.168 | - | -
MNXR20554_i | (S)-3-methyl-2-oxovalerate + an [apo BCAA dehydrogenase E2 protein] N6-lipoyl-L-lysine <=> [lipoamide acyltransferase] N6-S-[2-methylbutanoyl]dihydrolipoyl-L-lysine + CO(2) | intracellular | 1.2.4.4 | MetaCyc_GI3L_302_MONOMER or MetaCyc_GI3L_1927_MONOMER or MetaCyc_GI3L_300_MONOMER | -
MNXR3069_i | D-threo-isocitrate(3-) + NADP(+) <=> CO(2) + 2-oxoglutarate + NADPH | intracellular | 1.1.1.42 | MetaCyc_GI3L_834_MONOMER | -
MNXR61343_i: L-glutamate:ferredoxin oxidoreductase (deaminating) | 3 H(+) + NH4(+) + 2 reduced ferredoxin + 2-oxoglutarate <=> 2 oxidized ferredoxin + H2O + L-glutamate | intracellular | 1.4.7.1 | MetaCyc_GI3L_2319_MONOMER or MetaCyc_GI3L_2318_MONOMER | -
MNXR57132_i | H(+) + CO(2) + reduced ferredoxin <=> oxidized ferredoxin + H2O + carbon monoxide | intracellular | 1.2.7.4 | - | -
MNXR57577_i | 3 H(+) + 5'-deoxyadenosine + formate + L-methionine zwitterion + 4-amino-2-methyl-5-phosphonatomethylpyrimidine(2-) + carbon monoxide <=> S-adenosyl-L-methionine + 5-amino-1-(5-phosphonato-D-ribosyl)imidazol-3-ium | intracellular | 4.1.99.17 | MetaCyc_GI3L_1317_MONOMER | -
MNXR19359_i: R02961 | H(+) + DNA-6-Methyl-Amino-Purines + S-adenosyl-L-homocysteine <=> DNA-Adenines + S-adenosyl-L-methionine | intracellular | 2.1.1.72 | MetaCyc_GI3L_321_MONOMER or MetaCyc_GI3L_2273_MONOMER or MetaCyc_GI3L_2302_MONOMER | -
MNXR24845_i | S-adenosyl-L-homocysteine + N7-methylguanine46 in tRNA <=> guanine46 in tRNA + S-adenosyl-L-methionine | intracellular | 2.1.1.33 | MetaCyc_GI3L_736_MONOMER | -
MNXR5286_i | H(+) + 2 S-adenosyl-L-homocysteine + precorrin-2(7-) <=> 2 S-adenosyl-L-methionine + uroporphyrinogen III(8-) | intracellular | 2.1.1.107 | MetaCyc_GI3L_2996_MONOMER or MetaCyc_GI3L_3000_MONOMER | -
MNXR62389_i | S-adenosyl-L-homocysteine + malonyl-CoA methyl ester <=> S-adenosyl-L-methionine + malonyl-CoA | intracellular | 2.1.1.197 | - | -
MNXR63796_i | H(+) + a dodecanoyl-[acp] + malonyl-CoA <=> CoA + CO(2) + a 3-oxo-myristoyl-[acp] | intracellular | 2.3.1.41 | MetaCyc_GI3L_1697_MONOMER | -
MNXR32040_i: (S)-3-methyl-2-oxopentanoate:NAD+ 2-oxidoreductase (CoA-methylbutanoylating) | CoA + (S)-3-methyl-2-oxovalerate + NAD(+) <=> NADH(2-) + CO(2) + 2-methylbutanoyl-CoA | intracellular | 1.2.1.-, 1.2.1.25 | MetaCyc_GI3L_1928_MONOMER | -
MNXR36760_i | an oxidized electron-transfer flavoprotein + 2-methylbutanoyl-CoA <=> a reduced electron-transfer flavoprotein + 2-methylbut-2-enoyl-CoA | intracellular | 1.3.8.5 | - | -
MNXR63112_i | an oxidized electron-transfer flavoprotein + decanoyl-CoA <=> a reduced electron-transfer flavoprotein + trans-dec-2-enoyl-CoA | intracellular | 1.3.8.7 | MetaCyc_GI3L_787_MONOMER or MetaCyc_GI3L_788_MONOMER or MetaCyc_GI3L_1105_MONOMER or MetaCyc_GI3L_1395_MONOMER or MetaCyc_GI3L_1894_MONOMER or MetaCyc_GI3L_2199_MONOMER or MetaCyc_GI3L_2418_MONOMER or MetaCyc_GI3L_2533_MONOMER or MetaCyc_GI3L_3200_MONOMER or MetaCyc_GI3L_3567_MONOMER or MetaCyc_GI3L_3568_MONOMER | -
MNXR62459_i | an oxidized electron-transfer flavoprotein + a medium-chain 2,3,4-saturated fatty acyl CoA <=> a reduced electron-transfer flavoprotein + a medium-chain trans-2,3-dehydroacyl-CoA | intracellular | 1.3.8.7 | MetaCyc_GI3L_787_MONOMER or MetaCyc_GI3L_788_MONOMER or MetaCyc_GI3L_1105_MONOMER or MetaCyc_GI3L_1395_MONOMER or MetaCyc_GI3L_1894_MONOMER or MetaCyc_GI3L_2199_MONOMER or MetaCyc_GI3L_2418_MONOMER or MetaCyc_GI3L_2533_MONOMER or MetaCyc_GI3L_3200_MONOMER or MetaCyc_GI3L_3567_MONOMER or MetaCyc_GI3L_3568_MONOMER | -
MNXR61857_i | an oxidized electron-transfer flavoprotein + a 2,3,4-saturated fatty acyl CoA <=> a reduced electron-transfer flavoprotein + a trans-2-enoyl-CoA | intracellular | 1.3.8.- | MetaCyc_GI3L_787_MONOMER or MetaCyc_GI3L_788_MONOMER or MetaCyc_GI3L_1105_MONOMER or MetaCyc_GI3L_1395_MONOMER or MetaCyc_GI3L_1894_MONOMER or MetaCyc_GI3L_2199_MONOMER or MetaCyc_GI3L_2418_MONOMER or MetaCyc_GI3L_2533_MONOMER or MetaCyc_GI3L_3200_MONOMER or MetaCyc_GI3L_3567_MONOMER or MetaCyc_GI3L_3568_MONOMER | -
MNXR24757_i | H2O + an oxidized electron-transfer flavoprotein + sarcosine <=> a reduced electron-transfer flavoprotein + glycine + formaldehyde | intracellular | 1.5.8.3 | - | -
MNXR20180_i | crotonoyl-CoA(4-) + a reduced electron-transfer flavoprotein <=> an oxidized electron-transfer flavoprotein + butanoyl-CoA | intracellular | 1.3.8.1 | MetaCyc_GI3L_2591_MONOMER | -
MNXR63858_i | an oxidized electron-transfer flavoprotein + isovaleryl-CoA <=> a reduced electron-transfer flavoprotein + 3-methylcrotonyl-CoA | intracellular | 1.3.8.4 | - | -
MNXR62994_i | an oxidized electron-transfer flavoprotein + a short-chain 2,3,4-saturated fatty acyl CoA <=> a reduced electron-transfer flavoprotein + a short-chain trans-2,3-dehydroacyl-CoA | intracellular | 1.3.8.1 | MetaCyc_GI3L_2591_MONOMER | -
MNXR62030_i | H(+) + ADP + phosphate + 3-methylglutaconyl-CoA <=> ATP + bicarbonate + 3-methylcrotonyl-CoA | intracellular | 6.4.1.4 | MetaCyc_GI3L_2539_MONOMER | -
MNXR62080_i | H(+) + ADP + phosphate + (S)-methylmalonyl-CoA <=> ATP + bicarbonate + propanoyl-CoA | intracellular | 6.4.1.3 | MetaCyc_GI3L_342_MONOMER | -
MNXR62028_i | CoA + 2-methylacetoacetyl-CoA(4-) <=> acetyl-CoA(4-) + propanoyl-CoA | intracellular | 2.3.1.9 | MetaCyc_GI3L_2203_MONOMER or MetaCyc_GI3L_2378_MONOMER or MetaCyc_GI3L_2595_MONOMER or MetaCyc_GI3L_3570_MONOMER | -
MNXR63950_i | CoA + 3-oxo-5,6-dehydrosuberyl-CoA <=> acetyl-CoA(4-) + 2,3-dehydroadipyl-CoA | intracellular | 2.3.1.16, 2.3.1.n11 | MetaCyc_GI3L_2966_MONOMER | -
MNXR63951_i | H2O + 2,3-dehydroadipyl-CoA <=> 3-hydroxyadipyl-CoA | intracellular | 4.2.1.17 | MetaCyc_GI3L_789_MONOMER or MetaCyc_GI3L_881_MONOMER or MetaCyc_GI3L_1972_MONOMER or MetaCyc_GI3L_2374_MONOMER or MetaCyc_GI3L_2538_MONOMER or MetaCyc_GI3L_2614_MONOMER or MetaCyc_GI3L_2856_MONOMER or MetaCyc_GI3L_2935_MONOMER or MetaCyc_GI3L_2969_MONOMER or MetaCyc_GI3L_2970_MONOMER | -
MNXR55229_i | 3 H(+) + acetyl-CoA(4-) + 3-hydroxyadipyl-CoA <=> CoA + 2-[(1R,6S)-1,6-dihydroxycyclohexa-2,4-dien-1-yl]acetyl-coA + 2 H2O | intracellular | - | MetaCyc_GI3L_789_MONOMER or MetaCyc_GI3L_1972_MONOMER or MetaCyc_GI3L_2374_MONOMER or MetaCyc_GI3L_2614_MONOMER or MetaCyc_GI3L_2935_MONOMER or MetaCyc_GI3L_2969_MONOMER or MetaCyc_GI3L_2970_MONOMER | -
MNXR62627_i | CoA + 3-oxohexanoyl-CoA <=> acetyl-CoA(4-) + butanoyl-CoA | intracellular | 2.3.1.16 | MetaCyc_GI3L_791_MONOMER or MetaCyc_GI3L_3201_MONOMER | -
MNXR22325_i | CoA + 3,22-dioxochol-4-en-24-oyl-CoA <=> acetyl-CoA(4-) + 3-oxo-23,24-bisnorchol-4-en-22-oyl-CoA | intracellular | 2.3.1.16 | MetaCyc_GI3L_791_MONOMER or MetaCyc_GI3L_3201_MONOMER | -
MNXR61995_i | CoA + 3-oxo-fatty acyl-CoA(4-) <=> acetyl-CoA(4-) + a 2,3,4-saturated fatty acyl CoA | intracellular | 2.3.1.16 | MetaCyc_GI3L_791_MONOMER or MetaCyc_GI3L_3201_MONOMER | -
MNXR63113_i | CoA + 3-oxodecanoyl-CoA <=> acetyl-CoA(4-) + octanoyl-CoA(4-) | intracellular | 2.3.1.16 | - | -
MNXR21332_i | CoA + 4-hydroxybenzoyl-acetyl-CoA <=> acetyl-CoA(4-) + 4-hydroxybenzoyl-CoA(4-) | intracellular | 2.3.1.16 | MetaCyc_GI3L_791_MONOMER or MetaCyc_GI3L_3201_MONOMER | -
MNXR63000_i | H(+) + CoA + H2O + N-acetylglutaminylglutamine <=> acetyl-CoA(4-) + 2 L-glutamine zwitterion | intracellular | - | - | -
MNXR20834_i | CoA + 4-methyl-3-oxoadipyl-CoA <=> acetyl-CoA(4-) + methylsuccinyl-CoA | intracellular | 2.3.1.174 | MetaCyc_GI3L_2966_MONOMER | -
MNXR63213_i | CoA + 3-oxoadipyl-CoA(5-) <=> acetyl-CoA(4-) + succinyl-CoA | intracellular | 2.3.1.174 | MetaCyc_GI3L_2966_MONOMER | -
MNXR64196_i | H2O + (S)-2,3,4,5-tetrahydrodipicolinate(2-) + succinyl-CoA <=> CoA + L-2-succinylamino-6-oxoheptanedioate(3-) | intracellular | 2.3.1.117 | MetaCyc_GI3L_1916_MONOMER | -
MNXR64187_i | ADP + phosphate + succinyl-CoA <=> CoA + succinate(2-) + ATP | intracellular | 6.2.1.5 | MetaCyc_GI3L_2086_MONOMER or MetaCyc_GI3L_2085_MONOMER | -
MNXR15065_i: R02508 | H(+) + succinate(2-) + cystathionine <=> L-cysteine zwitterion + O-succinyl-L-homoserinate(1-) | intracellular | 2.5.1.48 | GYMC61_1667 | -
MNXR21031_i | (5-hydroxyindol-3-yl)acetaldehyde + L-cysteine zwitterion <=> 5-hydroxyindole thiazolidine carboxylate + H2O | intracellular | - | - | -
MNXR24160_i | L-cysteine zwitterion + an L-cysteine desulfurase <=> L-alanine zwitterion + an [L-cysteine desulfurase]-S-sulfanyl-L-cysteine | intracellular | 2.8.1.7 | MetaCyc_GI3L_772_MONOMER or MetaCyc_GI3L_968_MONOMER or MetaCyc_GI3L_1006_MONOMER | -
MNXR49618_i | an L-cysteine desulfurase + S-sulfanyl-[acceptor] <=> an [L-cysteine desulfurase]-S-sulfanyl-L-cysteine + a sulfur acceptor | intracellular | - | MetaCyc_GI3L_772_MONOMER or MetaCyc_GI3L_968_MONOMER or MetaCyc_GI3L_1006_MONOMER | -
MNXR22265_i | AMP + an L-cysteine desulfurase + a thiocarboxy-adenylated-[ThiS-Protein] <=> an [L-cysteine desulfurase]-S-sulfanyl-L-cysteine + a carboxy-adenylated-[ThiS sulfur-carrier protein] | intracellular | - | - | -
MNXR22178_i | a carboxy-adenylated small subunit of molybdopterin synthase + an [L-cysteine desulfurase]-S-sulfanyl-L-cysteine <=> a thiocarboxylated small subunit of molybdopterin synthase + AMP + an L-cysteine desulfurase | intracellular | 2.8.1.11 | - | -
MNXR63500_i | 2 a small subunit of molybdopterin synthase + molybdopterin(3-) <=> 2 a thiocarboxylated small subunit of molybdopterin synthase + precursor Z + H2O | intracellular | 2.8.1.12 | MetaCyc_GI3L_1678_MONOMER | -
MNXR9544_i | diphosphate(3-) + precursor Z <=> GTP | intracellular | 4.1.99.18 | MetaCyc_GI3L_1673_MONOMER | -
MNXR24017_i | diphosphate(3-) + a carboxy-adenylated-[ThiS sulfur-carrier protein] <=> a ThiS sulfur-carrier protein + ATP | intracellular | 2.7.7.73 | - | -
MNXR24802_i | 2-iminoacetate + 1-deoxy-D-xylulose 5-phosphate(2-) + a thiocarboxy-adenylated-[ThiS-Protein] <=> a ThiS sulfur-carrier protein + 2 H2O + (R,Z)- 2-(2-carboxy-4-methylthiazol-5(2H)-ylidene)ethyl phosphate | intracellular | 2.8.1.10 | MetaCyc_GI3L_1509_MONOMER | -
MNXR24016_i | a ThiI sulfur-carrier protein + AMP + a thiocarboxy-adenylated-[ThiS-Protein] <=> a [ThiI sulfur-carrier protein]-S-sulfanylcysteine + a carboxy-adenylated-[ThiS sulfur-carrier protein] | intracellular | - | - | -
MNXR49832_i | L-cysteine zwitterion + a [ThiI sulfur-carrier protein]-L-cysteine <=> a [ThiI sulfur-carrier protein]-S-sulfanylcysteine + L-alanine zwitterion | intracellular | 2.8.1.7 | MetaCyc_GI3L_772_MONOMER or MetaCyc_GI3L_968_MONOMER or MetaCyc_GI3L_1006_MONOMER | -
MNXR62633_i | H(+) + L-cysteine zwitterion + a sulfur acceptor <=> L-alanine zwitterion + S-sulfanyl-[acceptor] | intracellular | 2.8.1.7 | MetaCyc_GI3L_772_MONOMER or MetaCyc_GI3L_968_MONOMER or MetaCyc_GI3L_1006_MONOMER | -
MNXR49860_i | H(+) + S-adenosyl-L-homocysteine + 5'-deoxyadenosine + L-methionine zwitterion + an unsulfurated sulfur acceptor + 2-methylthio-N-6-isopentyl adenosine-37 tRNA <=> 2 S-adenosyl-L-methionine + N-6-isopentyl adenosine-37 tRNA + S-sulfanyl-[acceptor] | intracellular | 2.8.1.- | MetaCyc_GI3L_2185_MONOMER | -
MNXR49040_i | H(+) + biotin + 2 5'-deoxyadenosine + 2 L-methionine zwitterion + an unsulfurated sulfur acceptor <=> dethiobiotin(1-) + 2 S-adenosyl-L-methionine + S-sulfanyl-[acceptor] | intracellular | 2.8.1.6 | MetaCyc_GI3L_2503_MONOMER | -
MNXR63990_i | 2 5'-deoxyadenosine + 2 L-methionine zwitterion + a [lipoyl-carrier protein] N6-lipoyl-L-lysine <=> 2 S-adenosyl-L-methionine + a [lipoyl-carrier protein] N6-octanoyl-L-lysine + 2 hydrogen sulfide | intracellular | 2.8.1.8 | MetaCyc_GI3L_3165_MONOMER | -
MNXR63989_i | an octanoyl-[acp] + lipoylprotein <=> a [lipoyl-carrier protein] N6-octanoyl-L-lysine + holo-[acyl-carrier protein] | intracellular | 2.3.1.181 | - | -